One subsystem of GCA_040096145.1 (dienerlab/2026_strain_course), a genome-scale metabolic model of an organism or community that the file does not name: 39 reactions and 3 genes.

reaction | equation | compartment | EC | gene rule | PMID
ATP:D-fructose 6-phosphotransferase | ATP + D-Fructose → H+ + ADP + D-fructose-6-phosphate | cytosol | 2.7.1.1, 2.7.1.2 | JBBMFH010000020_1_39 or JBBMFH010000025_1_5 | -
alpha,alpha-Trehalose-6-phosphate phosphoglucohydrolase | H2O + Trehalose 6-phosphate → D-Glucose + D-glucose-6-phosphate | cytosol | 3.2.1.93 | JBBMFH010000010_1_24 | -
ATP:D-glucose 6-phosphotransferase | D-Glucose + ATP → H+ + ADP + D-glucose-6-phosphate | cytosol | 2.7.1.1, 2.7.1.2 | JBBMFH010000025_1_5 | -
ITP:D-glucose 6-phosphotransferase | D-Glucose + ITP → H+ + D-glucose-6-phosphate + IDP | cytosol | 2.7.1.1, 2.7.1.2 | JBBMFH010000025_1_5 | -
dATP:D-glucose 6-phosphotransferase | D-Glucose + dATP → H+ + D-glucose-6-phosphate + dADP | cytosol | 2.7.1.1, 2.7.1.2 | JBBMFH010000025_1_5 | -
ITP:D-fructose 6-phosphotransferase | D-Fructose + ITP → H+ + IDP + D-fructose-6-phosphate | cytosol | 2.7.1.1, 2.7.1.2 | JBBMFH010000025_1_5 | -
dATP:D-fructose 6-phosphotransferase | D-Fructose + dATP → H+ + D-fructose-6-phosphate + dADP | cytosol | 2.7.1.1, 2.7.1.2 | JBBMFH010000025_1_5 | -
ATP:D-mannose 6-phosphotransferase | ATP + D-Mannose → H+ + ADP + D-mannose-6-phosphate | cytosol | 2.7.1.1, 2.7.1.2 | JBBMFH010000025_1_5 | -
ITP:D-mannose 6-phosphotransferase | ITP + D-Mannose → H+ + IDP + D-mannose-6-phosphate | cytosol | 2.7.1.1, 2.7.1.2 | JBBMFH010000025_1_5 | -
dATP:D-mannose 6-phosphotransferase | dATP + D-Mannose → H+ + D-mannose-6-phosphate + dADP | cytosol | 2.7.1.1, 2.7.1.2 | JBBMFH010000025_1_5 | -
ATP:D-glucosamine 6-phosphotransferase | ATP + GLUM → H+ + ADP + D-Glucosamine phosphate | cytosol | 2.7.1.1, 2.7.1.2 | JBBMFH010000025_1_5 | -
ITP:D-glucosamine 6-phosphotransferase | ITP + GLUM → H+ + IDP + D-Glucosamine phosphate | cytosol | 2.7.1.1, 2.7.1.2 | JBBMFH010000025_1_5 | -
dATP:D-glucosamine 6-phosphotransferase | dATP + GLUM → H+ + D-Glucosamine phosphate + dADP | cytosol | 2.7.1.1, 2.7.1.2 | JBBMFH010000025_1_5 | -
ATP:D-hexose 6-phosphotransferase | ATP + D-Hexose → ADP + D-Hexose 6-phosphate | cytosol | 2.7.1.1, 2.7.1.2 | JBBMFH010000025_1_5 | -
ITP:D-hexose 6-phosphotransferase | ITP + D-Hexose → IDP + D-Hexose 6-phosphate | cytosol | 2.7.1.1, 2.7.1.2 | JBBMFH010000025_1_5 | -
dATP:D-hexose 6-phosphotransferase | dATP + D-Hexose → dADP + D-Hexose 6-phosphate | cytosol | 2.7.1.1, 2.7.1.2 | JBBMFH010000025_1_5 | -
ATP:D-hexose 6-phosphotransferase | ATP + Sorbitol → H+ + ADP + Sorbitol 6-phosphate | cytosol | 2.7.1.1, 2.7.1.2 | JBBMFH010000025_1_5 | -
ITP:D-hexose 6-phosphotransferase | ITP + Sorbitol → H+ + IDP + Sorbitol 6-phosphate | cytosol | 2.7.1.1, 2.7.1.2 | JBBMFH010000025_1_5 | -
dATP:D-hexose 6-phosphotransferase | dATP + Sorbitol → H+ + dADP + Sorbitol 6-phosphate | cytosol | 2.7.1.1, 2.7.1.2 | JBBMFH010000025_1_5 | -
ITP:D-glucose 6-phosphotransferase | ITP + ALPHA-D-GLUCOSE → H+ + IDP + 6-O-phosphonato-alpha-D-glucopyranose | cytosol | 2.7.1.1, 2.7.1.2 | JBBMFH010000025_1_5 | -
R06113 | H2O + Trehalose 6-phosphate → beta-D-Glucose + beta-D-Glucose 6-phosphate | cytosol | 3.2.1.93 | JBBMFH010000010_1_24 | -
ATP:beta-D-glucose 6-phosphotransferase | beta-D-Glucose + ATP → H+ + ADP + beta-D-Glucose 6-phosphate | cytosol | 2.7.1.1, 2.7.1.2 | JBBMFH010000025_1_5 | -
ITP:D-glucose 6-phosphotransferase | beta-D-Glucose + ITP → H+ + IDP + beta-D-Glucose 6-phosphate | cytosol | 2.7.1.1, 2.7.1.2 | JBBMFH010000025_1_5 | -
dATP:D-glucose 6-phosphotransferase | beta-D-Glucose + dATP → H+ + dADP + beta-D-Glucose 6-phosphate | cytosol | 2.7.1.1, 2.7.1.2 | JBBMFH010000025_1_5 | -
ATP:D-fructose 6-phosphotransferase | ATP + D-Fructose → H+ + ADP + 6-O-phosphonato-beta-D-fructofuranose | cytosol | 2.7.1.1, 2.7.1.2 | JBBMFH010000020_1_39 or JBBMFH010000025_1_5 | -
ITP:D-fructose 6-phosphotransferase | D-Fructose + ITP → H+ + IDP + 6-O-phosphonato-beta-D-fructofuranose | cytosol | 2.7.1.1, 2.7.1.2 | JBBMFH010000025_1_5 | -
dATP:D-glucose 6-phosphotransferase | dATP + ALPHA-D-GLUCOSE → H+ + dADP + 6-O-phosphonato-alpha-D-glucopyranose | cytosol | 2.7.1.1, 2.7.1.2 | JBBMFH010000025_1_5 | -
dATP:D-fructose 6-phosphotransferase | D-Fructose + dATP → H+ + dADP + 6-O-phosphonato-beta-D-fructofuranose | cytosol | 2.7.1.1, 2.7.1.2 | JBBMFH010000025_1_5 | -
ATP:D-mannose 6-phosphotransferase | ATP + ALPHA-D-MANNOSE → H+ + ADP + D-mannose-6-phosphate | cytosol | 2.7.1.1, 2.7.1.2 | JBBMFH010000025_1_5 | -
ATP:D-mannose 6-phosphotransferase | ATP + beta-D-Mannose → H+ + ADP + D-mannose-6-phosphate | cytosol | 2.7.1.1, 2.7.1.2 | JBBMFH010000025_1_5 | -
ITP:D-mannose 6-phosphotransferase | ITP + ALPHA-D-MANNOSE → H+ + IDP + D-mannose-6-phosphate | cytosol | 2.7.1.1, 2.7.1.2 | JBBMFH010000025_1_5 | -
ITP:D-mannose 6-phosphotransferase | ITP + beta-D-Mannose → H+ + IDP + D-mannose-6-phosphate | cytosol | 2.7.1.1, 2.7.1.2 | JBBMFH010000025_1_5 | -
dATP:D-mannose 6-phosphotransferase | dATP + ALPHA-D-MANNOSE → H+ + D-mannose-6-phosphate + dADP | cytosol | 2.7.1.1, 2.7.1.2 | JBBMFH010000025_1_5 | -
dATP:D-mannose 6-phosphotransferase | dATP + beta-D-Mannose → H+ + D-mannose-6-phosphate + dADP | cytosol | 2.7.1.1, 2.7.1.2 | JBBMFH010000025_1_5 | -
ATP:alpha-D-glucose 6-phosphotransferase | ATP + ALPHA-D-GLUCOSE → H+ + ADP + 6-O-phosphonato-alpha-D-glucopyranose | cytosol | 2.7.1.1, 2.7.1.2 | JBBMFH010000025_1_5 | -
ATP:D-glucosamine 6-phosphotransferase | ATP + beta-D-Glucosamine → H+ + ADP + D-Glucosamine phosphate | cytosol | 2.7.1.1, 2.7.1.2 | JBBMFH010000025_1_5 | -
ITP:D-glucosamine 6-phosphotransferase | ITP + beta-D-Glucosamine → H+ + IDP + D-Glucosamine phosphate | cytosol | 2.7.1.1, 2.7.1.2 | JBBMFH010000025_1_5 | -
dATP:D-glucosamine 6-phosphotransferase | dATP + beta-D-Glucosamine → H+ + D-Glucosamine phosphate + dADP | cytosol | 2.7.1.1, 2.7.1.2 | JBBMFH010000025_1_5 | -
ATP:D-fructose 6-phosphotransferase | ATP + FRUCTOSE → H+ + ADP + 6-O-phosphonato-beta-D-fructofuranose | cytosol | 2.7.1.1, 2.7.1.2 | JBBMFH010000020_1_39 or JBBMFH010000025_1_5 | -

Subsystem: trehalose degradation I (low osmolarity)